# Exopolysaccharide biosynthesis - Paraburkholderia sp. DD10
KEGG pathway padd00543
Organism: Paraburkholderia sp. DD10 (Prokaryotes > Bacteria > Betaproteobacteria > Paraburkholderia)
Genes are placed on KEGG's reference pathway by orthology. The organism may not use every step.
Only part of this genome's gene assignments is listed here.
Class: Metabolism > Glycan biosynthesis and metabolism

[Genes]
* epsC (ACOCG7_02500): serine O-acetyltransferase [K00640; EC 2.3.1.30]
* cysE (ACOCG7_18605): serine O-acetyltransferase [K00640; EC 2.3.1.30]
* epsC (ACOCG7_22595): serine O-acetyltransferase [K00640; EC 2.3.1.30]
* ACOCG7_33670: DapH/DapD/GlmU-related protein [K03818; EC 2.3.1.-]
